KBase model GCF_001606005.1: Lysine biosynthesis
Organism: Brevibacterium linens
8 reactions and 5 genes.
The model file names no subsystems; reactions are grouped by the subsystem or pathway that their identifiers have in BiGG, VMH, KEGG or MetaCyc, so a group may be only a fragment of its pathway.

reaction | equation | compartment | EC | gene rule | PMID
rxn03012_c0: rxn03012 | L-2-Amino-6-oxopimelate -> H2O + H+ + tetrahydrodipicolinate | cytosol | 3.5.99.- | - | -
rxn03031_c0: Succinyl-CoA:2,3,4,5-tetrahydropyridine-2,6-dicarboxylate N-succinyltransferase | CoA + N-Succinyl-L-2-amino-6-oxopimelate -> H2O + Succinyl-CoA + tetrahydrodipicolinate | cytosol | 2.3.1.117 | A2T55_RS07875 | -
rxn01973_c0: N-Succinyl-LL-2,6-diaminoheptanedioate amidohydrolase | H2O + N-Succinyl-L-2,6-diaminopimelate <-> Succinate + LL-2,6-Diaminopimelate | cytosol | 3.5.1.18 | A2T55_RS07880 | -
rxn01974_c0: LL-2,6-Diaminoheptanedioate 2-epimerase | LL-2,6-Diaminopimelate <-> meso-2,6-Diaminopimelate | cytosol | 5.1.1.7 | A2T55_RS11470 | -
rxn02011_c0: UDP-N-acetylmuramoyl-L-alanyl-D-glutamate:(L)-meso-2,6-diaminoheptanedioate gamma-ligase (ADP-forming) | ATP + meso-2,6-Diaminopimelate + UDP-N-acetylmuramoyl-L-alanyl-D-glutamate -> ADP + Phosphate + H+ + UDP-N-acetylmuramoyl-L-alanyl-D-gamma-glutamyl-meso-2-6-diaminopimelate | cytosol | 6.3.2.13 | A2T55_RS10660 | -
rxn03164_c0: UDP-N-acetylmuramoyl-L-alanyl-D-glutamyl-meso-2,6-diaminoheptanedioate:D-alanyl-D-alanine ligase(ADP-forming) | ATP + Ala-Ala + UDP-N-acetylmuramoyl-L-alanyl-D-gamma-glutamyl-meso-2-6-diaminopimelate -> ADP + Phosphate + H+ + UDP-N-acetylmuramoyl-L-alanyl-D-glutamyl-6-carboxy-L-lysyl-D-alanyl- D-alanine | cytosol | 6.3.2.10, 6.3.2.15 | - | -
rxn00313_c0: meso-2,6-diaminoheptanedioate carboxy-lyase (L-lysine-forming) | H+ + meso-2,6-Diaminopimelate -> CO2 + L-Lysine | cytosol | 4.1.1.20 | A2T55_RS08140 | -
rxn02929_c0: 2,3,4,5-Tetrahydrodipicolinate:NADP+ oxidoreductase | NADPH + H+ + Dihydrodipicolinate -> NADP + tetrahydrodipicolinate | cytosol | 1.3.1.26 | - | -